One carbon pool by folate in Pseudomonas putida KT2440
Subsystem of Pseudomonas_putida_KT2440_SEED_model (yw595/SEED), a genome-scale metabolic model of Pseudomonas putida KT2440. It holds 5 reactions and 5 genes.
The model file names no subsystems; reactions are grouped by the subsystem or pathway that their identifiers have in BiGG, VMH, KEGG or MetaCyc, so a group may be only a fragment of its pathway.

1. 5-methyltetrahydrofolate:NADP+ oxidoreductase, EC 1.5.1.20
   NADP + 5-Methyltetrahydrofolate <-> NADPH + H+ + 5-10-Methylenetetrahydrofolate  (cytosol)
   Genes: peg.4909

2. 5,10-methylenetetrahydrofolate:NADP+ oxidoreductase, EC 1.5.1.5
   NADP + 5-10-Methylenetetrahydrofolate <-> NADPH + 5-10-Methenyltetrahydrofolate  (cytosol)
   Genes: (peg.1927) or (peg.2244)

3. 5,10-Methenyltetrahydrofolate 5-hydrolase(decyclizing), EC 6.3.4.3
   H2O + 5-10-Methenyltetrahydrofolate <-> H+ + 10-Formyltetrahydrofolate  (cytosol)
   Genes: (peg.1927) or (peg.2244)

4. 10-Formyltetrahydrofolate:L-methionyl-tRNA N-formyltransferase, EC 2.1.2.9
   10-Formyltetrahydrofolate + L-Methionyl-tRNA <-> H+ + Tetrahydrofolate + N-Formylmethionyl-tRNA  (cytosol)
   Genes: peg.67

5. 5,6,7,8-Tetrahydrofolate:NADP+ oxidoreductase, EC 1.5.1.3
   NADP + Tetrahydrofolate <-> NADPH + H+ + Dihydrofolate  (cytosol)
   Genes: peg.5063